AGORA2 Haemophilus parainfluenzae ATCC 33392: Respiration
Organism: Haemophilus parainfluenzae ATCC 33392
18 reactions and 8 genes.
Reactions are grouped by the subsystem they have in other AGORA2 strains.

1. ATP synthase (four protons for one ATP), periplasmatic
   ADP [cytoplasm] + 4 proton [periplasm] + hydrogenphosphate [cytoplasm] -> ATP [cytoplasm] + Water [cytoplasm] + 3 proton [cytoplasm]

2. cytochrome oxidase bd (ubiquinol-8: 2 protons), periplasmatic
   2 proton [cytoplasm] + 0.5 O2 [cytoplasm] + Ubiquinol-8 [cytoplasm] -> Water [cytoplasm] + 2 proton [periplasm] + Ubiquinone-8 [cytoplasm]

3. formate dehydrogenase (quinone-8: 2 protons), periplasmatic
   Formate [cytoplasm] + 3 proton [cytoplasm] + Ubiquinone-8 [cytoplasm] -> Carbon dioxide [cytoplasm] + 2 proton [periplasm] + Ubiquinol-8 [cytoplasm]

4. Fe2 NAD oxidoreductase
   2 Fe2+ + proton + Nicotinamide adenine dinucleotide <-> 2 Fe3+ + Nicotinamide adenine dinucleotide - reduced  (cytoplasm)
   Genes: HMPREF9953_RS07995
   MetaNetX MNXR7459

5. flavin reductase (NAD), EC 1.5.1.36, 1.5.1.41
   proton + Nicotinamide adenine dinucleotide - reduced + Riboflavin -> Nicotinamide adenine dinucleotide + Reduced riboflavin  (cytoplasm)
   Genes: HMPREF9953_RS04390
   MetaNetX MNXR82867

6. hydrogenase (ubiquinone-8: 2 protons), periplasmatic
   Hydrogen [cytoplasm] + 2 proton [cytoplasm] + Ubiquinone-8 [cytoplasm] -> 2 proton [periplasm] + Ubiquinol-8 [cytoplasm]

7. Hydrogenase (Demethylmenaquinone-8: 2 protons), EC 1.12.99.6
   2-Demethylmenaquinone 8 + Hydrogen -> 2-Demethylmenaquinol 8  (cytoplasm)
   Genes: HMPREF9953_RS07615 and HMPREF9953_RS07600
   MetaNetX MNXR69268

8. NADH dehydrogenase (ubiquinone-8 ), EC 1.6.5.3
   proton + Nicotinamide adenine dinucleotide - reduced + Ubiquinone-8 -> Nicotinamide adenine dinucleotide + Ubiquinol-8  (cytoplasm)
   Genes: I6H57_RS07395 or HMPREF9953_RS04385
   MetaNetX MNXR83430

9. NADH dehydrogenase (demethylmenaquinone-8 & 0 protons), EC 1.6.5.3
   2-Demethylmenaquinone 8 + proton + Nicotinamide adenine dinucleotide - reduced -> 2-Demethylmenaquinol 8 + Nicotinamide adenine dinucleotide  (cytoplasm)
   Genes: I6H57_RS07395 or HMPREF9953_RS04385
   MetaNetX MNXR26765

10. Respiratory nitrate reductase, periplasmic (Ubiquinol), periplasmatic
   Nitrate [periplasm] + Ubiquinol-8 [cytoplasm] -> Water [periplasm] + Nitrite [periplasm] + Ubiquinone-8 [cytoplasm]

11. Ammonia-forming cytochrome c nitrite reductase, periplasmic (Menaquinol), periplasmatic
   2 proton [periplasm] + 3 Menaquinol 8 [cytoplasm] + Nitrite [periplasm] -> 2 Water [periplasm] + 3 Menaquinone 8 [cytoplasm] + Ammonium [periplasm]

12. Hydrogenase (menaquinone8: 2 protons), periplasmatic
   Hydrogen [cytoplasm] + 2 proton [cytoplasm] + Menaquinone 8 [cytoplasm] -> 2 proton [periplasm] + Menaquinol 8 [cytoplasm]

13. cytochrome oxidase bd (menaquinol-8: 2 protons), periplasmatic
   2 proton [cytoplasm] + Menaquinol 8 [cytoplasm] + 0.5 O2 [cytoplasm] -> Water [cytoplasm] + 2 proton [periplasm] + Menaquinone 8 [cytoplasm]

14. NADH dehydrogenase (menaquinone-8 & 0 protons), EC 1.6.5.3
   proton + Menaquinone 8 + Nicotinamide adenine dinucleotide - reduced -> Menaquinol 8 + Nicotinamide adenine dinucleotide  (cytoplasm)
   Genes: I6H57_RS07395 or HMPREF9953_RS04385
   MetaNetX MNXR83428

15. Respiratory nitrate reductase, periplasmic (Menaquinol), periplasmatic
   Menaquinol 8 [cytoplasm] + Nitrate [periplasm] -> Water [periplasm] + Menaquinone 8 [cytoplasm] + Nitrite [periplasm]

16. Ammonia-forming cytochrome c nitrite reductase, periplasmic (Ubiquinol), periplasmatic
   2 proton [periplasm] + Nitrite [periplasm] + 3 Ubiquinol-8 [cytoplasm] -> 2 Water [periplasm] + Ammonium [periplasm] + 3 Ubiquinone-8 [cytoplasm]

17. Cytochrome c nitrite reductase, EC 1.7.2.2
   6 Ferricytochrome c + 2 Water + Ammonium <-> 6 Ferrocytochrome C + 8 proton + Nitrite  (cytoplasm)
   Genes: HMPREF9953_RS00780
   MetaNetX MNXR93873

18. sn-glycerol 3-phosphate:quinone oxidoreductase
   Glycerol 3-phosphate + Chinone <-> Dihydroxyacetone phosphate + Hydroquinone  (cytoplasm)
   Genes: gpsA